AGORA 1.03 Bacteroides sp. 4_1_36, a genome-scale metabolic model of Bacteroides sp. 4_1_36: subsystems with one or two reactions

Aminobenzoate degradation
- 4-nitrophenyl phosphate(2-) + Water => proton + hydrogenphosphate + 4-Hydroxynitrobenzene, p-Nitrophenol in the cytosol. 4-Nitrophenyl phosphate phosphohydrolase, encoded by 457393.3.peg.2099 or 457393.3.peg.3063 or 457393.3.peg.829.

Tropane, piperidine and pyridine alkaloid biosynthesis
- L-allysine => Water + proton + 1-piperideine-6-carboxylate in the cytosol. 2-Aminoadipate 6-semialdehyde (EC 1.2.1.31, 1.4.1.18), no gene assigned.

Phosphonate and phosphinate metabolism
- (2-Aminoethyl)phosphonate + pyruvate => L-alanine + Phosphonoacetaldehyde in the cytosol. 2 aminoethylphosphonate pyruvate transaminase, encoded by 457393.3.peg.3106.

Miscellaneous
- methanol + Nicotinamide adenine dinucleotide <=> formaldehyde + proton + Nicotinamide adenine dinucleotide - reduced in the cytosol. Alcohol Dehydrogenase (Methanol) (EC 1.1.1.244), no gene assigned.
- carbon dioxide + Water <=> proton + Bicarbonate in the cytosol. Carboxylic Acid Dissociation, encoded by 457393.3.peg.3730.

Methane metabolism
- formaldehyde + Water + Nicotinamide adenine dinucleotide => Formate + 2 proton + Nicotinamide adenine dinucleotide - reduced in the cytosol. aldehyde dehydrogenase (formaldehyde, NAD) (EC 1.2.1.46), no gene assigned.

Glutathione metabolism
- L-cysteinylglycine + Water => L-cysteine + Glycine in the cytosol. Alanyl Aminopeptidase (Cys-Gly) (EC 3.4.11.1, 3.4.11.2, 3.4.11.23), encoded by 457393.3.peg.1406 or 457393.3.peg.1773 or 457393.3.peg.3429 or 457393.3.peg.424.

beta-Alanine metabolism
- L-aspartate(1-) + proton => beta-alanine + carbon dioxide in the cytosol. Aspartate 1-Decarboxylase (EC 4.1.1.11, 4.1.1.15), encoded by 457393.3.peg.3819.

Butanoate metabolism
- ATP + butyrate <=> ADP + Butanoyl phosphate in the cytosol. Butyrate kinase, reversible (EC 2.7.2.7), encoded by 457393.3.peg.694.
- Butanoyl-CoA + hydrogenphosphate <=> Butanoyl phosphate + Coenzyme A in the cytosol. Phosphate butyryltransferase (EC 2.3.1.19), encoded by 457393.3.peg.693.

Nitrogen metabolism
- Carbamate + 2 proton <=> carbon dioxide + Ammonium in the cytosol. carbamate hydro-lyase, no gene assigned.

Benzoate degradation
- 2-Carboxy-2,5-dihydro-5-oxofuran-2-acetate + proton => 5-Oxo-4,5-dihydrofuran-2-acetate + carbon dioxide in the cytosol. 4-carboxymuconolactone decarboxylase (EC 4.1.1.44), encoded by 457393.3.peg.1436.

Cholesterol metabolism
- Dimethylallyl diphosphate + Isopentenyl diphosphate => Geranyl diphosphate + Diphosphate in the cytosol. Dimethylallyltranstransferase (EC 2.5.1.1), encoded by 457393.3.peg.1918 or 457393.3.peg.205.
- Geranyl diphosphate + Isopentenyl diphosphate => Farnesyl diphosphate + Diphosphate in the cytosol. Geranyltranstransferase (EC 2.5.1.10), encoded by 457393.3.peg.1918 or 457393.3.peg.205.

Nucleotide sugar metabolism
- dTTP + D-Glucose 1-phosphate + proton => dTDP-glucose(2-) + Diphosphate in the cytosol. Glucose-1-Phosphate Thymidylyltransferase (EC 2.7.7.24), encoded by 457393.3.peg.2960.
- dTDP-glucose(2-) => dTDP-4-dehydro-6-deoxy-alpha-D-glucose(2-) + Water in the cytosol. DTDPglucose 4, 6-Dehydratase (EC 4.2.1.46), encoded by 457393.3.peg.1451 or 457393.3.peg.2961.

tRNA Charging
- L-Glutamyl-tRNA(Glu) + proton + Nicotinamide adenine dinucleotide phosphate - reduced => L-Glutamate 1-semialdehyde + Nicotinamide adenine dinucleotide phosphate + tRNA (Glu) in the cytosol. glutamyl-tRNA reductase (EC 1.2.1.70), no gene assigned.
- ATP + L-glutamate(1-) + tRNA (Glu) => AMP + L-Glutamyl-tRNA(Glu) + Diphosphate in the cytosol. Glutamyl-tRNA synthetase (EC 6.1.1, 6.1.1.17, 6.1.1.24), encoded by 457393.3.peg.465.

Tetrahydrobiopterin metabolism
- GTP + Water => 7,8-dihydroneopterin 3-triphosphate(4-) + Formate + proton in the cytosol. GTP Cyclohydrolase I (EC 3.5.4.16), encoded by 457393.3.peg.2117.

Squalene and cholesterol synthesis
- Isopentenyl diphosphate <=> Dimethylallyl diphosphate in the cytosol. Isopentenyl-Diphosphate D-Isomerase (EC 5.3.3.2), encoded by 457393.3.peg.2082.

Aminophosphonate metabolism
- Water + Phosphonoacetaldehyde => acetaldehyde + hydrogenphosphate in the cytosol. phosphonoacetaldehyde hydrolase, encoded by 457393.3.peg.3105.

Sulfur metabolism
- ATP + GTP + Water + sulfate => 5-adenylyl sulfate(2-) + GDP + hydrogenphosphate + Diphosphate in the cytosol. Sulfate adenyltransferase (EC 2.7.7.4), encoded by 457393.3.peg.1557 and 457393.3.peg.1558.
- proton + Nicotinamide adenine dinucleotide phosphate - reduced + Oxidized thioredoxin <=> Nicotinamide adenine dinucleotide phosphate + Reduced thioredoxin in the cytosol. Thioredoxin reductase (EC 1.8.1.9), encoded by 457393.3.peg.3034.

ROS detoxification
- 2 proton + 2 superoxide => Hydrogen peroxide + O2 in the cytosol. Superoxide Dismutase (EC 1.15.1.1), encoded by 457393.3.peg.1422.
- Hydrogen peroxide + Reduced thioredoxin => 2 Water + Oxidized thioredoxin in the cytosol. hydrogen peroxide reductase (thioredoxin) (EC 1.11.1.15, 1.11.1.16), encoded by 457393.3.peg.1635 or 457393.3.peg.3500.